Vitamin B12 metabolism in Enterococcus faecalis T14
Subsystem of AGORA2 Enterococcus faecalis T14, a genome-scale metabolic model of Enterococcus faecalis T14, version 2.01. It holds 11 reactions and 1 gene.

reaction | equation | compartment | EC | gene rule | PMID
CBIAT: Cobinamide adenyltransferase | ATP + Cobinamide + H+ ⇌ Adenosyl cobinamide + triphosphate(5-) | cytosol | 2.5.1.17 | - | -
ADOCBIK: Adenosyl cobinamide kinase | Adenosyl cobinamide + ATP → Adenosyl cobinamide phosphate + ADP + H+ | cytosol | 2.7.1.156 | - | -
ACBIPGT: Adenosyl cobinamide phosphate guanyltransferase | Adenosyl cobinamide phosphate + GTP + H+ → Adenosine-GDP-cobinamide + Diphosphate | cytosol | 2.7.1.156 | - | -
ADOCBLS: Adenosylcobalamin 5-phosphate synthase | Adenosine-GDP-cobinamide + N1-(alpha-D-ribosyl)-5,6-dimethylbenzimidazole → Adenosylcobalamin + GMP + H+ | cytosol | 3.1.3.73 | - | -
CPPPGO2: Oxygen Independent coproporphyrinogen-III oxidase | 2 S-Adenosyl-L-methionine + Coproporphyrinogen III → 2 CO2 + 2 5-Deoxyadenosine + 2 L-methionine + Protoporphyrinogen IX | cytosol | 1.3.99.22 | - | -
PPPGO3: protoporphyrinogen oxidase (anaerobic) | 3 Fumarate + Protoporphyrinogen IX → Protoporphyrin + 3 Succinate | cytosol | 1.3.3.4 | - | -
CYRDAAT: cob(I)yrinic acid a,c-diamide adenosyltransferase | ATP + Cob(I)yrinate a,c diamide + H+ → Adenosyl cobyrinate diamide + triphosphate(5-) | cytosol | 2.5.1.17 | 1158626.3.1535_31.peg | -
RZ5PP: alpha-ribazole 5-phosphate phosphatase | N1-(5-Phospho-alpha-D-ribosyl)-5,6-dimethylbenzimidazole + H2O → phosphate + N1-(alpha-D-ribosyl)-5,6-dimethylbenzimidazole | cytosol | 3.1.3.- | - | -
UPP3MT: uroporphyrinogen methyltransferase | 2 S-Adenosyl-L-methionine + Uroporphyrinogen III → 2 S-Adenosyl-L-homocysteine + dihydrosirohydrochlorin + H+ | cytosol | 2.1.1.107 | - | -
SHCHD2: sirohydrochlorin dehydrogenase (NAD) | dihydrosirohydrochlorin + NAD+ → H+ + NADH + sirohydrochlorin | cytosol | 1.3.1.76, 2.1.1.107 | - | -
SHCHF: sirohydrochlorin ferrochelatase | Fe2+ + sirohydrochlorin → 3 H+ + Siroheme | cytosol | 2.1.1.107, 1.3.1.76, 4.99.1.4 | - | -